# Pentose and glucuronate interconversions - Yersinia enterocolitica 2516-87
KEGG pathway yet00040
Organism: Yersinia enterocolitica 2516-87 (Prokaryotes > Bacteria > Enterobacteria > Yersinia)
Projected from a reference pathway through KEGG orthologs, so not all of it need apply to this organism.
Class: Metabolism > Carbohydrate metabolism

[Glucuronate degradation, glucuronate => pyruvate + glyceraldehyde-3P (module M00061, complete in this genome)]
1) D-Glucuronate <=> D-Fructuronate (R01482, EC 5.3.1.12). Catalysed by glucuronate isomerase: CH48_2209.
2) D-Fructuronate <=> D-Mannonate. D-Mannonate + NAD+ <=> D-Fructuronate + NADH + H+ (R02454, EC 1.1.1.57). Catalysed by fructuronate reductase: CH48_211.
3) D-Mannonate <=> 2-Dehydro-3-deoxy-D-gluconate. D-Mannonate <=> 2-Dehydro-3-deoxy-D-gluconate + H2O (R05606, EC 4.2.1.8). Catalysed by mannonate dehydratase: uxuA (CH48_210).
4) 2-Dehydro-3-deoxy-D-gluconate <=> 2-Dehydro-3-deoxy-6-phospho-D-gluconate. ATP + 2-Dehydro-3-deoxy-D-gluconate <=> ADP + 2-Dehydro-3-deoxy-6-phospho-D-gluconate (R01541, EC 2.7.1.45). Catalysed by 2-dehydro-3-deoxygluconokinase: CH48_1516.
5) 2-Dehydro-3-deoxy-6-phospho-D-gluconate <=> Pyruvate + D-Glyceraldehyde 3-phosphate. 2-Dehydro-3-deoxy-6-phospho-D-gluconate <=> D-Glyceraldehyde 3-phosphate + Pyruvate (R05605, EC 4.1.2.14). Catalysed by 2-dehydro-3-deoxyphosphogluconate aldolase / (4S)-4-hydroxy-2-oxoglutarate aldolase: eda (CH48_3539).

[Galacturonate degradation, bacteria, galacturonate => pyruvate + glyceraldehyde-3P (module M00631, complete in this genome)]
1) D-Galacturonate <=> D-Tagaturonate (R01983, EC 5.3.1.12). Catalysed by glucuronate isomerase: CH48_2209.
2) D-Tagaturonate => D-Altronate. D-Altronate + NAD+ <=> D-Tagaturonate + NADH + H+ (R02555, EC 1.1.1.58). Catalysed by tagaturonate reductase: CH48_2210.
3) D-Altronate => 2-Dehydro-3-deoxy-D-gluconate. D-Altronate <=> 2-Dehydro-3-deoxy-D-gluconate + H2O (R01540, EC 4.2.1.7). Catalysed by altronate hydrolase: CH48_2211.
4) 2-Dehydro-3-deoxy-D-gluconate <=> 2-Dehydro-3-deoxy-6-phospho-D-gluconate. Reaction R01541 (CH48_1516), as in step 4 of module M00061.
5) 2-Dehydro-3-deoxy-6-phospho-D-gluconate <=> Pyruvate + D-Glyceraldehyde 3-phosphate. Reaction R05605 (eda), as in step 5 of module M00061.

[Further reactions]
UDP-glucose <=> UDP-glucuronate. UDP-glucose + H2O + 2 NAD+ <=> UDP-glucuronate + 2 NADH + 2 H+ (R00286, EC 1.1.1.22). Catalysed by UDPglucose 6-dehydrogenase: CH48_3934.
D-Xylulose <=> D-Xylulose 5-phosphate. ATP + D-Xylulose <=> ADP + D-Xylulose 5-phosphate (R01639, EC 2.7.1.17). Catalysed by xylulokinase: xylB (CH48_1585), CH48_3255.
Pectin => Pectate. Pectin + n H2O <=> n Methanol + Pectate (R02362, EC 3.1.1.11). Catalysed by pectinesterase: pemA (CH48_1051).
D-Glucose 1-phosphate => UDP-glucose. UTP + D-Glucose 1-phosphate <=> Diphosphate + UDP-glucose (R00289, EC 2.7.7.9). Catalysed by UTP--glucose-1-phosphate uridylyltransferase: galU (CH48_3096), galU (CH48_3097).
D-Xylose <=> D-Xylulose (R01432, EC 5.3.1.5). Catalysed by xylose isomerase: xylA (CH48_1584).
Pectate => 4-(4-Deoxy-alpha-D-gluc-4-enuronosyl)-D-galacturonate. Pectate <=> 4-(4-Deoxy-alpha-D-gluc-4-enuronosyl)-D-galacturonate + Pectate (R02361, EC 4.2.2.2, 4.2.2.9). Catalysed by pectate lyase: pelY (CH48_1520); pectate disaccharide-lyase: CH48_3593.
4-(4-Deoxy-alpha-D-gluc-4-enuronosyl)-D-galacturonate => 5-Dehydro-4-deoxy-D-glucuronate. 4-(4-Deoxy-alpha-D-gluc-4-enuronosyl)-D-galacturonate <=> 2 5-Dehydro-4-deoxy-D-glucuronate (R04382, EC 4.2.2.6). Catalysed by oligogalacturonide lyase: ogl (CH48_3583).
5-Dehydro-4-deoxy-D-glucuronate <=> (4S)-4,6-Dihydroxy-2,5-dioxohexanoate (R04383, EC 5.3.1.17). Catalysed by 4-deoxy-L-threo-5-hexosulose-uronate ketol-isomerase: kduI (CH48_3595).
Digalacturonate => 4-Deoxy-L-threo-hex-4-enopyranuronate. Digalacturonate <=> 4-Deoxy-L-threo-hex-4-enopyranuronate + D-Galacturonate (R13198, EC 4.2.2.6). Catalysed by oligogalacturonide lyase: ogl.
4-Deoxy-L-threo-hex-4-enopyranuronate <=> 5-Dehydro-4-deoxy-D-glucuronate (R13196, EC 4.2.99.25). Catalysed by unsaturated pyranuronate lyase: CH48_3596.
2-Dehydro-3-deoxy-D-gluconate <=> (4S)-4,6-Dihydroxy-2,5-dioxohexanoate. 2-Dehydro-3-deoxy-D-gluconate + NAD+ <=> (4S)-4,6-Dihydroxy-2,5-dioxohexanoate + NADH + H+ (R01542, EC 1.1.1.127). Catalysed by 2-dehydro-3-deoxy-D-gluconate 5-dehydrogenase: kduD (CH48_3594).
D-Ribulose 5-phosphate <=> D-Xylulose 5-phosphate (R01529, EC 5.1.3.1). Catalysed by ribulose-phosphate 3-epimerase: rpe (CH48_1414).
D-Ribulose <=> D-Ribulose 5-phosphate. ATP + D-Ribulose <=> ADP + D-Ribulose 5-phosphate (R01526, EC 2.7.1.16). Catalysed by L-ribulokinase: araB (CH48_3847).
L-Arabinose <=> L-Ribulose (R01761, EC 5.3.1.4). Catalysed by L-arabinose isomerase: araA (CH48_3848).
L-Ribulose <=> L-Ribulose 5-phosphate. ATP + L-Ribulose <=> ADP + L-Ribulose 5-phosphate (R02439, EC 2.7.1.16). Catalysed by L-ribulokinase: araB.
L-Ribulose 5-phosphate <=> D-Xylulose 5-phosphate (R05850, EC 5.1.3.4). Catalysed by L-ribulose-5-phosphate 4-epimerase: araD (CH48_3878).

[Compounds on the reference map, across all species]
Pyruvate; 2-Oxoglutarate; UDP-glucose; D-Glucose 1-phosphate; Glycerone phosphate; Glycerol; UDP-glucuronate; D-Xylose; D-Glucuronate; D-Ribulose 5-phosphate; 2-Dehydro-3-deoxy-D-gluconate; D-Arabinose; D-Xylulose 5-phosphate; L-Arabinose; Glycolaldehyde; D-Ribulose; D-Xylulose; L-Xylulose; D-Galacturonate; Xylitol; 2,5-Dioxopentanoate; Pectate; Ribitol; D-Lyxose; D-Xylonate; L-Ribulose; D-Mannonate; L-Arabitol; D-Tagaturonate; 3-Dehydro-L-gulonate; Pectin; CDP-ribitol; L-Gulonate; D-Altronate; D-Fructuronate; D-Ribitol 5-phosphate; L-Ribulose 5-phosphate; L-Lyxose; D-Arabitol; D-Xylonolactone; Digalacturonate; L-Glyceraldehyde; D-Xylono-1,4-lactone; beta-D-Glucuronoside; L-Xylulose 5-phosphate; 2-Dehydro-3-deoxy-D-xylonate; 5-Dehydro-4-deoxy-D-glucuronate; (4S)-4,6-Dihydroxy-2,5-dioxohexanoate; (4R,5S)-4,5,6-Trihydroxy-2,3-dioxohexanoate; D-Glucuronate 1-phosphate; L-Xylonate; L-Lyxonate; 4-(4-Deoxy-alpha-D-gluc-4-enuronosyl)-D-galacturonate; L-Xylulose 1-phosphate; 3-Dehydro-L-gulonate 6-phosphate; L-Galactonate; 2-Dehydro-3-deoxy-L-galactonate; D-Ribulose 1-phosphate; 4-Deoxy-L-threo-hex-4-enopyranuronate

[Modules complete in this genome]
Glucuronate degradation, glucuronate => pyruvate + glyceraldehyde-3P (M00061)
Galacturonate degradation, bacteria, galacturonate => pyruvate + glyceraldehyde-3P (M00631)

[Related pathways]
Glycolysis / Gluconeogenesis; Citrate cycle (TCA cycle); Pentose phosphate pathway; Galactose metabolism; Ascorbate and aldarate metabolism; Amino sugar and nucleotide sugar metabolism; Glycerolipid metabolism; Inositol phosphate metabolism; Riboflavin metabolism
